A KEGG organism pathway
Organism: Escherichia coli O26:H11 11368 (EHEC) (Prokaryotes > Bacteria > Enterobacteria > Escherichia)
The steps and any description are KEGG's general ones. This genome's genes are matched to them by orthology.

[Reaction sequence 1]
1) Pyruvate => (S)-2-Acetolactate. (S)-2-Acetolactate + CO2 <=> 2 Pyruvate (R00226, EC 2.2.1.6). Catalysed by acetolactate synthase I/II/III large subunit: ilvI (ECO26_0080), ilvG (ECO26_4818), ilvB (ECO26_4912); acetolactate synthase I/III small subunit: ilvH (ECO26_0081), ilvN (ECO26_4913); acetolactate synthase II small subunit: ilvM (ECO26_4817).
2) (S)-2-Acetolactate <=> 3-Hydroxy-3-methyl-2-oxobutanoic acid (R05071, EC 1.1.1.86). Catalysed by ketol-acid reductoisomerase: ilvC (ECO26_4812).
3) 3-Hydroxy-3-methyl-2-oxobutanoic acid => (R)-2,3-Dihydroxy-3-methylbutanoate. (R)-2,3-Dihydroxy-3-methylbutanoate + NADP+ <=> 3-Hydroxy-3-methyl-2-oxobutanoic acid + NADPH + H+ (R04440, EC 1.1.1.86). Catalysed by ketol-acid reductoisomerase: ilvC.
  Alternative to steps 2-3: (S)-2-Acetolactate => (R)-2,3-Dihydroxy-3-methylbutanoate. (R)-2,3-Dihydroxy-3-methylbutanoate + NADP+ <=> (S)-2-Acetolactate + NADPH + H+ (R04439, EC 1.1.1.86). Catalysed by ketol-acid reductoisomerase: ilvC.
4) (R)-2,3-Dihydroxy-3-methylbutanoate => 3-Methyl-2-oxobutanoic acid. (R)-2,3-Dihydroxy-3-methylbutanoate <=> 3-Methyl-2-oxobutanoic acid + H2O (R04441, EC 4.2.1.9). Catalysed by dihydroxy-acid dehydratase: ilvD (ECO26_4815).
5) 3-Methyl-2-oxobutanoic acid <=> L-Valine. L-Valine + 2-Oxoglutarate <=> 3-Methyl-2-oxobutanoic acid + L-Glutamate (R01214, EC 2.6.1.42). Catalysed by branched-chain amino acid aminotransferase: ilvE (ECO26_4816).
6) New starting compound: 2-Oxobutanoate => (S)-2-Aceto-2-hydroxybutanoate. Pyruvate + 2-Oxobutanoate <=> (S)-2-Aceto-2-hydroxybutanoate + CO2 (R08648, EC 2.2.1.6). Catalysed by acetolactate synthase I/II/III large subunit: ilvI, ilvG, ilvB; acetolactate synthase I/III small subunit: ilvH, ilvN; acetolactate synthase II small subunit: ilvM.
7) (S)-2-Aceto-2-hydroxybutanoate <=> (R)-3-Hydroxy-3-methyl-2-oxopentanoate (R05069, EC 1.1.1.86). Catalysed by ketol-acid reductoisomerase: ilvC.
8) (R)-3-Hydroxy-3-methyl-2-oxopentanoate => (R)-2,3-Dihydroxy-3-methylpentanoate. (R)-2,3-Dihydroxy-3-methylpentanoate + NADP+ <=> (R)-3-Hydroxy-3-methyl-2-oxopentanoate + NADPH + H+ (R05068, EC 1.1.1.86). Catalysed by ketol-acid reductoisomerase: ilvC.
9) (R)-2,3-Dihydroxy-3-methylpentanoate => (S)-3-Methyl-2-oxopentanoic acid. (R)-2,3-Dihydroxy-3-methylpentanoate <=> (S)-3-Methyl-2-oxopentanoic acid + H2O (R05070, EC 4.2.1.9). Catalysed by dihydroxy-acid dehydratase: ilvD.
10) (S)-3-Methyl-2-oxopentanoic acid <=> L-Isoleucine. L-Isoleucine + 2-Oxoglutarate <=> (S)-3-Methyl-2-oxopentanoic acid + L-Glutamate (R02199, EC 2.6.1.42). Catalysed by branched-chain amino acid aminotransferase: ilvE.

[Reaction sequence 2]
1) Oxaloacetate + Acetyl-CoA => Citrate. Citrate + CoA <=> Acetyl-CoA + H2O + Oxaloacetate (R00351, EC 2.3.3.1, 2.3.3.5). Catalysed by citrate synthase: gltA (ECO26_0781); 2-methylcitrate synthase: prpC (ECO26_0370).
2) Citrate => Isocitrate. Citrate <=> cis-Aconitate + H2O (R01325, EC 4.2.1.3). Catalysed by aconitate hydratase 2 / 2-methylisocitrate dehydratase: acnB (ECO26_0120); aconitate hydratase A / 2-methylisocitrate dehydratase: acnA (ECO26_1842). Then: Isocitrate <=> cis-Aconitate + H2O (R01900, EC 4.2.1.3). Catalysed by aconitate hydratase 2 / 2-methylisocitrate dehydratase: acnB; aconitate hydratase A / 2-methylisocitrate dehydratase: acnA. Alternatively: Citrate <=> Isocitrate (R01324, EC 4.2.1.3). Catalysed by aconitate hydratase 2 / 2-methylisocitrate dehydratase: acnB; aconitate hydratase A / 2-methylisocitrate dehydratase: acnA.
3) Isocitrate => 2-Oxoglutarate. Isocitrate + NADP+ <=> Oxalosuccinate + NADPH + H+ (R01899, EC 1.1.1.42). Catalysed by isocitrate dehydrogenase: icd (ECO26_1670). Then: Oxalosuccinate <=> 2-Oxoglutarate + CO2 (R00268, EC 1.1.1.42). Catalysed by isocitrate dehydrogenase: icd. Alternatively: Isocitrate + NADP+ <=> 2-Oxoglutarate + CO2 + NADPH + H+ (R00267, EC 1.1.1.42). Catalysed by isocitrate dehydrogenase: icd.

[Reaction sequence 3]
1) L-Glutamate => N-Acetyl-L-glutamate. Acetyl-CoA + L-Glutamate <=> CoA + N-Acetyl-L-glutamate (R00259, EC 2.3.1.1). Catalysed by amino-acid N-acetyltransferase: argA (ECO26_3890).
2) N-Acetyl-L-glutamate => N-Acetyl-L-glutamate 5-phosphate. ATP + N-Acetyl-L-glutamate <=> ADP + N-Acetyl-L-glutamate 5-phosphate (R02649, EC 2.7.2.8). Catalysed by acetylglutamate kinase: argB (ECO26_5076).
3) N-Acetyl-L-glutamate 5-phosphate => N-Acetyl-L-glutamate 5-semialdehyde. N-Acetyl-L-glutamate 5-semialdehyde + Orthophosphate + NADP+ <=> N-Acetyl-L-glutamate 5-phosphate + NADPH + H+ (R03443, EC 1.2.1.38). Catalysed by N-acetyl-gamma-glutamyl-phosphate reductase: argC (ECO26_5075).
4) N-Acetyl-L-glutamate 5-semialdehyde => N-Acetylornithine. N-Acetylornithine + 2-Oxoglutarate <=> N-Acetyl-L-glutamate 5-semialdehyde + L-Glutamate (R02283, EC 2.6.1.11). Catalysed by acetylornithine/N-succinyldiaminopimelate aminotransferase: argD (ECO26_4448).
5) N-Acetylornithine => L-Ornithine. N-Acetylornithine + H2O <=> Acetate + L-Ornithine (R00669, EC 3.5.1.16). Catalysed by acetylornithine deacetylase: argE (ECO26_5074).

[Reaction sequence 4]
1) 3-Methyl-2-oxobutanoic acid + Acetyl-CoA => alpha-Isopropylmalate. alpha-Isopropylmalate + CoA <=> Acetyl-CoA + 3-Methyl-2-oxobutanoic acid + H2O (R01213, EC 2.3.3.13). Catalysed by 2-isopropylmalate synthase: leuA (ECO26_0077).
2) alpha-Isopropylmalate => (2R,3S)-3-Isopropylmalate. alpha-Isopropylmalate <=> 2-Isopropylmaleate + H2O (R03968, EC 4.2.1.33). Catalysed by 3-isopropylmalate/(R)-2-methylmalate dehydratase large subunit: leuC (ECO26_0075); 3-isopropylmalate/(R)-2-methylmalate dehydratase small subunit: leuD (ECO26_0074). Then: (2R,3S)-3-Isopropylmalate <=> 2-Isopropylmaleate + H2O (R04001, EC 4.2.1.33). Catalysed by 3-isopropylmalate/(R)-2-methylmalate dehydratase large subunit: leuC; 3-isopropylmalate/(R)-2-methylmalate dehydratase small subunit: leuD.
3) (2R,3S)-3-Isopropylmalate => 4-Methyl-2-oxopentanoate. (2R,3S)-3-Isopropylmalate + NAD+ <=> (2S)-2-Isopropyl-3-oxosuccinate + NADH + H+ (R04426, EC 1.1.1.85). Catalysed by 3-isopropylmalate dehydrogenase: leuB (ECO26_0076). Then: 4-Methyl-2-oxopentanoate + CO2 <=> (2S)-2-Isopropyl-3-oxosuccinate (R01652). Non-enzymatic.

[Reaction sequence 5]
1) Pyruvate + Thiamin diphosphate => 2-(alpha-Hydroxyethyl)thiamine diphosphate. Pyruvate + Thiamin diphosphate <=> 2-(alpha-Hydroxyethyl)thiamine diphosphate + CO2 (R00014, EC 1.2.4.1, 2.2.1.6). Catalysed by pyruvate dehydrogenase E1 component: aceE (ECO26_0116); acetolactate synthase I/II/III large subunit: ilvI, ilvG, ilvB; acetolactate synthase I/III small subunit: ilvH, ilvN; acetolactate synthase II small subunit: ilvM.
2) 2-(alpha-Hydroxyethyl)thiamine diphosphate + Enzyme N6-(lipoyl)lysine <=> [Dihydrolipoyllysine-residue acetyltransferase] S-acetyldihydrolipoyllysine + Thiamin diphosphate (R03270, EC 1.2.4.1). Catalysed by pyruvate dehydrogenase E1 component: aceE.
3) [Dihydrolipoyllysine-residue acetyltransferase] S-acetyldihydrolipoyllysine => Acetyl-CoA + Enzyme N6-(dihydrolipoyl)lysine. Acetyl-CoA + Enzyme N6-(dihydrolipoyl)lysine <=> CoA + [Dihydrolipoyllysine-residue acetyltransferase] S-acetyldihydrolipoyllysine (R02569, EC 2.3.1.12). Catalysed by pyruvate dehydrogenase E2 component (dihydrolipoyllysine-residue acetyltransferase): aceF (ECO26_0117).
  Alternative to steps 1-3: Pyruvate => Acetyl-CoA. Pyruvate + CoA + NAD+ <=> Acetyl-CoA + CO2 + NADH + H+ (R00209, EC 1.2.1.104). Catalysed by pyruvate dehydrogenase E1 component: aceE; dihydrolipoyl dehydrogenase: lpd (ECO26_0118); pyruvate dehydrogenase E2 component (dihydrolipoyllysine-residue acetyltransferase): aceF. Alternatively: 2 Reduced ferredoxin + Acetyl-CoA + CO2 + 2 H+ <=> 2 Oxidized ferredoxin + Pyruvate + CoA (R01196, EC 1.2.7.1). Catalysed by pyruvate-ferredoxin/flavodoxin oxidoreductase: ydbK (ECO26_1981). Alternatively: Pyruvate + CoA + Oxidized flavodoxin <=> Acetyl-CoA + CO2 + Reduced flavodoxin (R10866, EC 1.2.8.1). Catalysed by pyruvate-ferredoxin/flavodoxin oxidoreductase: ydbK.
4) Enzyme N6-(dihydrolipoyl)lysine => Enzyme N6-(lipoyl)lysine. Enzyme N6-(dihydrolipoyl)lysine + NAD+ <=> Enzyme N6-(lipoyl)lysine + NADH + H+ (R07618, EC 1.8.1.4). Catalysed by dihydrolipoyl dehydrogenase: lpd.

[Reaction sequence 6 (genes listed for only part of it)]
1) Pyruvate => (R)-2-Methylmalate. Reaction R07399. No gene is listed for this step.
2) (R)-2-Methylmalate => 2-Methylmaleate. (R)-2-Methylmalate <=> 2-Methylmaleate + H2O (R03896, EC 4.2.1.35). Catalysed by 3-isopropylmalate/(R)-2-methylmalate dehydratase large subunit: leuC; 3-isopropylmalate/(R)-2-methylmalate dehydratase small subunit: leuD.
3) 2-Methylmaleate => D-erythro-3-Methylmalate. 2-Methylmaleate + H2O <=> D-erythro-3-Methylmalate (R03898, EC 4.2.1.35). Catalysed by 3-isopropylmalate/(R)-2-methylmalate dehydratase large subunit: leuC; 3-isopropylmalate/(R)-2-methylmalate dehydratase small subunit: leuD.
4) D-erythro-3-Methylmalate => 2-Oxobutanoate. 2-Oxobutanoate + CO2 + NADH + H+ <=> D-erythro-3-Methylmalate + NAD+ (R00994, EC 1.1.1.85). Catalysed by 3-isopropylmalate dehydrogenase: leuB.

[Further reactions]
  L-Aspartate => 4-Phospho-L-aspartate. ATP + L-Aspartate <=> ADP + 4-Phospho-L-aspartate (R00480, EC 2.7.2.4). Catalysed by aspartate kinase: lysC (ECO26_5139).
  4-Phospho-L-aspartate => L-Aspartate 4-semialdehyde. L-Aspartate 4-semialdehyde + Orthophosphate + NADP+ <=> 4-Phospho-L-aspartate + NADPH + H+ (R02291, EC 1.2.1.11). Catalysed by aspartate-semialdehyde dehydrogenase: asd (ECO26_4523).
  2-Oxoglutarate <=> L-Glutamate. L-Alanine + 2-Oxoglutarate <=> Pyruvate + L-Glutamate (R00258, EC 2.6.1.2). Catalysed by alanine-synthesizing transaminase: yfbQ (ECO26_3278).
  Links 2-Oxoglutarate + L-Phenylalanine and L-Glutamate + Phenylpyruvate. L-Phenylalanine + 2-Oxoglutarate <=> Phenylpyruvate + L-Glutamate (R00694, EC 2.6.1.1). Catalysed by aspartate aminotransferase: aspC (ECO26_1055).
  Links 2-Oxoglutarate + L-Tyrosine and L-Glutamate + 3-(4-Hydroxyphenyl)pyruvate. L-Tyrosine + 2-Oxoglutarate <=> 3-(4-Hydroxyphenyl)pyruvate + L-Glutamate (R00734, EC 2.6.1.1). Catalysed by aspartate aminotransferase: aspC.
  2-Oxoglutarate => Succinyl-CoA. 2-Oxoglutarate + CoA + NAD+ <=> Succinyl-CoA + CO2 + NADH + H+ (R08549, EC 1.2.1.105). Catalysed by 2-oxoglutarate dehydrogenase E1 component: sucA (ECO26_0786); dihydrolipoyl dehydrogenase: lpd; 2-oxoglutarate dehydrogenase E2 component (dihydrolipoamide succinyltransferase): sucB (ECO26_0787).
  2-Oxoadipate => Glutaryl-CoA. 2-Oxoadipate + CoA + NAD+ <=> Glutaryl-CoA + CO2 + NADH + H+ (R01933, EC 1.2.1.-). Catalysed by dihydrolipoyl dehydrogenase: lpd; 2-oxoglutarate dehydrogenase E2 component (dihydrolipoamide succinyltransferase): sucB.
  3-Methyl-2-oxobutanoic acid => 2-Methylpropanoyl-CoA. 3-Methyl-2-oxobutanoic acid + CoA + NAD+ <=> 2-Methylpropanoyl-CoA + CO2 + NADH + H+ (R01210, EC 1.2.1.25). Catalysed by dihydrolipoyl dehydrogenase: lpd.
  2-Oxobutanoate <=> (S)-2-Aminobutanoate. (S)-2-Aminobutanoate + 2-Oxoglutarate <=> 2-Oxobutanoate + L-Glutamate (R10991, EC 2.6.1.42). Catalysed by branched-chain amino acid aminotransferase: ilvE.
  (S)-3-Methyl-2-oxopentanoic acid => (S)-2-Methylbutanoyl-CoA. (S)-3-Methyl-2-oxopentanoic acid + CoA + NAD+ <=> (S)-2-Methylbutanoyl-CoA + CO2 + NADH + H+ (R03171, EC 1.2.1.25). Catalysed by dihydrolipoyl dehydrogenase: lpd.
  Oxaloacetate <=> L-Aspartate. L-Aspartate + 2-Oxoglutarate <=> Oxaloacetate + L-Glutamate (R00355, EC 2.6.1.1). Catalysed by aspartate aminotransferase: aspC.
  alpha-Isopropylmalate => (2R,3S)-3-Isopropylmalate. (2R,3S)-3-Isopropylmalate <=> alpha-Isopropylmalate (R10170, EC 4.2.1.33). Catalysed by 3-isopropylmalate/(R)-2-methylmalate dehydratase large subunit: leuC; 3-isopropylmalate/(R)-2-methylmalate dehydratase small subunit: leuD.
  (2R,3S)-3-Isopropylmalate => 4-Methyl-2-oxopentanoate. (2R,3S)-3-Isopropylmalate + NAD+ <=> 4-Methyl-2-oxopentanoate + CO2 + NADH + H+ (R10052, EC 1.1.1.85). Catalysed by 3-isopropylmalate dehydrogenase: leuB.
  4-Methyl-2-oxopentanoate <=> L-Leucine. L-Leucine + 2-Oxoglutarate <=> 4-Methyl-2-oxopentanoate + L-Glutamate (R01090, EC 2.6.1.42). Catalysed by branched-chain amino acid aminotransferase: ilvE.
  4-Methyl-2-oxopentanoate => 3-Methylbutanoyl-CoA. 4-Methyl-2-oxopentanoate + CoA + NAD+ <=> 3-Methylbutanoyl-CoA + CO2 + NADH + H+ (R01651, EC 1.2.1.25). Catalysed by dihydrolipoyl dehydrogenase: lpd.
  2-(2'-Methylthio)ethylmalic acid <=> 3-(2'-Methylthio)ethylmalic acid (R08620, EC 4.2.1.170). Catalysed by 3-isopropylmalate/(R)-2-methylmalate dehydratase large subunit: leuC.
  Links 2-Oxo-5-methylthiopentanoic acid and Homomethionine. 2-Oxo-5-methylthiopentanoic acid + L-Amino acid <=> Homomethionine + 2-Oxo acid (R08622, EC 2.6.1.-). Catalysed by branched-chain amino acid aminotransferase: ilvE.
  2-(3'-Methylthio)propylmalic acid <=> 3-(3'-Methylthio)propylmalic acid (R08624, EC 4.2.1.170). Catalysed by 3-isopropylmalate/(R)-2-methylmalate dehydratase large subunit: leuC.
  Links 2-Oxo-6-methylthiohexanoic acid and Dihomomethionine. 2-Oxo-6-methylthiohexanoic acid + L-Amino acid <=> Dihomomethionine + 2-Oxo acid (R08626, EC 2.6.1.-). Catalysed by branched-chain amino acid aminotransferase: ilvE.
  2-(4'-Methylthio)butylmalic acid <=> 3-(4'-Methylthio)butylmalic acid (R08628, EC 4.2.1.170). Catalysed by 3-isopropylmalate/(R)-2-methylmalate dehydratase large subunit: leuC.
  2-(5'-Methylthio)pentylmalic acid <=> 3-(5'-Methylthio)pentylmalic acid (R08634, EC 4.2.1.170). Catalysed by 3-isopropylmalate/(R)-2-methylmalate dehydratase large subunit: leuC.
  2-(6'-Methylthio)hexylmalic acid <=> 3-(6'-Methylthio)hexylmalic acid (R08641, EC 4.2.1.170). Catalysed by 3-isopropylmalate/(R)-2-methylmalate dehydratase large subunit: leuC.
  2-(7'-Methylthio)heptylmalic acid <=> 3-(7'-Methylthio)heptylmalic acid (R08645, EC 4.2.1.170). Catalysed by 3-isopropylmalate/(R)-2-methylmalate dehydratase large subunit: leuC.

The pathway described above: 2-Oxocarboxylic acid metabolism - Escherichia coli O26:H11 11368 (EHEC)
KEGG pathway eoj01210
Class: Pathway map

[Modules complete in this genome]
  Valine/isoleucine biosynthesis, pyruvate => valine / 2-oxobutanoate => isoleucine (M00019)
  Ornithine biosynthesis, glutamate => ornithine (M00028)
  Citrate cycle, first carbon oxidation, oxaloacetate => 2-oxoglutarate (M00010)
  Citrate cycle, second carbon oxidation, 2-oxoglutarate => oxaloacetate (M00011)
  Leucine biosynthesis, 2-oxoisovalerate => 2-oxoisocaproate (M00432)
  Pyruvate oxidation, pyruvate => acetyl-CoA (M00307)
